Phenylalanine metabolism in Corynebacterium callunae DSM 20147
Subsystem of Path2Models BMID000000142624, a genome-scale metabolic model of Corynebacterium callunae DSM 20147. It holds 6 reactions and 5 genes.
The model assigns no subsystems; reactions are grouped by the KEGG pathway of their KEGG reaction, so a group may be only a fragment of its pathway. Arrows are two-way because the pipeline did not curate directions.

1. L-Phenylalanine:2-oxoglutarate aminotransferase (MNXR32168_i), EC 2.6.1.1, 2.6.1.24, 2.6.1.42, 2.6.1.5, 2.6.1.57, 2.6.1.58, 2.6.1.60, 2.6.1.7, 2.6.1.9
   2-oxoglutarate + L-phenylalanine <=> keto-phenylpyruvate + L-glutamate  (intracellular)
   Genes: H924_00955 or H924_08840

2. D-phenylalanine:acceptor oxidoreductase (deaminating) (MNXR59246_i), EC 1.4.99.1
   H2O + D-phenylalanine zwitterion + an oxidized electron acceptor <=> NH4(+) + keto-phenylpyruvate + AH2  (intracellular)
   Genes: H924_12635

3. L-phenylalanine:NAD+ oxidoreductase (deaminating) (MNXR7121_i), EC 1.4.1.20, 1.4.1.9
   H2O + NAD(+) + L-phenylalanine <=> H(+) + NADH(2-) + NH4(+) + keto-phenylpyruvate  (intracellular)
   Genes: H924_00955 or H924_08840

4. L-Phenylalanine:oxygen oxidoreductase (deaminating) (MNXR10200_i), EC 1.4.3.2
   H2O + dioxygen + L-phenylalanine <=> NH4(+) + keto-phenylpyruvate + hydrogen peroxide  (intracellular)
   Genes: H924_00955 or H924_08840

5. L-phenylalanine:pyruvate aminotransferase (MNXR8072_i), EC 2.6.1.58
   pyruvate + L-phenylalanine <=> keto-phenylpyruvate + L-alanine zwitterion  (intracellular)
   Genes: H924_00955 or H924_08840

6. N-Benzoylglycine amidohydrolase (MNXR3787_i), EC 3.5.1.32
   benzoate + glycine <=> N-benzoylglycine + H2O  (intracellular)
   Genes: H924_08765 or H924_12340